A KEGG organism pathway
Organism: Sulfolobus acidocaldarius SUSAZ (Prokaryotes > Archaea > Thermoproteota > Sulfolobus) (part 5 of 5)
Projected from a reference pathway through KEGG orthologs, so not all of it need apply to this organism.

Further reactions
dATP <=> dADP. dATP + Pyruvate <=> dADP + Phosphoenolpyruvate (R01138, EC 2.7.1.40). Catalysed by pyruvate kinase: SUSAZ_07800.
dADP <=> dAMP. ATP + dAMP <=> ADP + dADP (R01547, EC 2.7.4.3). Catalysed by adenylate kinase: SUSAZ_02585; adenylate kinase: SUSAZ_02260.
Hydrogen sulfide <=> Sulfur. Hydrogen sulfide + NAD+ <=> Sulfur + NADH + H+ (R10419, EC 1.8.1.18). Catalysed by CoA-dependent NAD(P)H sulfur oxidoreductase: SUSAZ_00750.
Hydrogen sulfide <=> Sulfur. Hydrogen sulfide + NADP+ <=> Sulfur + NADPH + H+ (R10438, EC 1.8.1.18). Catalysed by CoA-dependent NAD(P)H sulfur oxidoreductase: SUSAZ_00750.
Cob(I)yrinate a,c diamide <=> Adenosyl cobyrinate a,c diamide. Cob(I)yrinate a,c diamide + ATP <=> Adenosyl cobyrinate a,c diamide + Triphosphate (R05220, EC 2.5.1.17). Catalysed by cob(I)alamin adenosyltransferase: SUSAZ_07425, SUSAZ_11175.
2-Oxobutanoate <=> Propanoyl-CoA. 2 Oxidized ferredoxin + 2-Oxobutanoate + CoA <=> 2 Reduced ferredoxin + Propanoyl-CoA + CO2 + 2 H+ (R01199, EC 1.2.7.1). Catalysed by pyruvate ferredoxin oxidoreductase alpha subunit: SUSAZ_05075, SUSAZ_10565; pyruvate ferredoxin oxidoreductase beta subunit: SUSAZ_05070, SUSAZ_10570; pyruvate ferredoxin oxidoreductase delta subunit: SUSAZ_05080, SUSAZ_10560; pyruvate ferredoxin oxidoreductase gamma subunit: SUSAZ_10555.
D-Fructose 1-phosphate <=> Glycerone phosphate. D-Fructose 1-phosphate <=> Glycerone phosphate + D-Glyceraldehyde (R02568, EC 4.1.2.13). Catalysed by fructose 1,6-bisphosphate aldolase/phosphatase: SUSAZ_03035; fructose-bisphosphate aldolase, class I: SUSAZ_02125.
alpha-D-Glucose <=> beta-D-Glucose (R01602, EC 5.1.3.3). Catalysed by aldose 1-epimerase: SUSAZ_09995.
Uracil <=> Cytosine. Cytosine + H2O <=> Uracil + Ammonia (R00974, EC 3.5.4.1). Catalysed by cytosine/creatinine deaminase: SUSAZ_04985.
CDP <=> CMP. ATP + CMP <=> ADP + CDP (R00512, EC 2.7.4.25). Catalysed by CMP/dCMP kinase: SUSAZ_02570.
dCTP <=> dUTP. dCTP + H2O <=> dUTP + Ammonia (R02325, EC 3.5.4.13). Catalysed by dCTP deaminase: SUSAZ_03560, SUSAZ_07920.
dUDP <=> dUMP. ATP + dUMP <=> ADP + dUDP (R02098, EC 2.7.4.9). Catalysed by dTMP kinase: SUSAZ_04075, SUSAZ_09275, SUSAZ_09280.
Cadaverine <=> 5-Aminopentanal. Cadaverine + H2O + Oxygen <=> 5-Aminopentanal + Ammonia + Hydrogen peroxide (R06740, EC 1.4.3.21). Catalysed by primary-amine oxidase: SUSAZ_09980.
L-Serine <=> 5,10-Methylenetetrahydromethanopterin. L-Serine + 5,6,7,8-Tetrahydromethanopterin <=> 5,10-Methylenetetrahydromethanopterin + Glycine + H2O (R09099, EC 2.1.2.1). Catalysed by glycine hydroxymethyltransferase: SUSAZ_06495.
Heme <=> Heme O. Heme + H2O + trans,trans-Farnesyl diphosphate <=> Heme O + Diphosphate (R07411, EC 2.5.1.141). Catalysed by heme o synthase: SUSAZ_07740.
UMP <=> Uracil. UMP + Diphosphate <=> Uracil + 5-Phospho-alpha-D-ribose 1-diphosphate (R00966, EC 2.4.2.9). Catalysed by uracil phosphoribosyltransferase: SUSAZ_03140.
Riboflavin <=> FMN. CTP + Riboflavin <=> CDP + FMN (R08574, EC 2.7.1.161). Catalysed by riboflavin kinase, archaea type: SUSAZ_06365.
Thiamin diphosphate <=> Thiamin monophosphate. Thiamin diphosphate + H2O <=> Thiamin monophosphate + Orthophosphate (R00615, EC 3.6.1.15). Catalysed by nucleoside-triphosphatase: SUSAZ_00055.
Thiamin diphosphate <=> Thiamin triphosphate. Thiamin diphosphate + ADP <=> Thiamin triphosphate + AMP (R11319, EC 2.7.4.3). Catalysed by adenylate kinase: SUSAZ_02585.
Inositol 1-phosphate <=> myo-Inositol. Inositol 1-phosphate + H2O <=> myo-Inositol + Orthophosphate (R01185, EC 3.1.3.25). Catalysed by myo-inositol-1(or 4)-monophosphatase: SUSAZ_04260.
Links Menaquinol and Menaquinone. 2 Menaquinol + Oxygen + n H+ <=> 2 Menaquinone + 2 H2O + n H+ (R09492, EC 7.1.1.5). Catalysed by cytochrome aa3-600 menaquinol oxidase subunit II: SUSAZ_10600.
Sucrose <=> D-Glucose + D-Fructose. Sucrose + H2O <=> D-Fructose + D-Glucose (R00801, EC 3.2.1.20). Catalysed by alpha-glucosidase: SUSAZ_05520.
D-Glucose + ADP-glucose <=> alpha,alpha-Trehalose. ADP-glucose + D-Glucose <=> alpha,alpha-Trehalose + ADP (R08946, EC 2.4.1.245). Catalysed by trehalose synthase: SUSAZ_08770.
UDP-glucose <=> alpha,alpha-Trehalose. UDP-glucose + D-Glucose <=> alpha,alpha-Trehalose + UDP (R11306, EC 2.4.1.245). Catalysed by trehalose synthase: SUSAZ_08770.
O-Succinyl-L-homoserine <=> 2-Oxobutanoate. O-Succinyl-L-homoserine + H2O <=> 2-Oxobutanoate + Succinate + Ammonia (R00999, EC 2.5.1.48). Catalysed by cystathionine gamma-synthase: SUSAZ_04465.
O-Succinyl-L-homoserine <=> L-Homocysteine. O-Succinyl-L-homoserine + Hydrogen sulfide <=> L-Homocysteine + Succinate (R01288, EC 2.5.1.48). Catalysed by cystathionine gamma-synthase: SUSAZ_04465.
Phenylacetyl-CoA <=> Phenylacetic acid. Phenylacetyl-CoA + H2O <=> Phenylacetic acid + CoA (R09840, EC 3.1.2.-). Catalysed by acyl-CoA thioesterase: SUSAZ_10755.
3-Oxoadipate <=> 2-Maleylacetate. 3-Oxoadipate + NAD+ <=> 2-Maleylacetate + NADH + H+ (R02988, EC 1.3.1.32). Catalysed by maleylacetate reductase: SUSAZ_05060.
3-Oxoadipate <=> 2-Maleylacetate. 3-Oxoadipate + NADP+ <=> 2-Maleylacetate + NADPH + H+ (R02989, EC 1.3.1.32). Catalysed by maleylacetate reductase: SUSAZ_05060.
Nicotinate D-ribonucleotide <=> Nicotinate. Nicotinate D-ribonucleotide + Diphosphate + ADP + Orthophosphate <=> Nicotinate + 5-Phospho-alpha-D-ribose 1-diphosphate + ATP + H2O + H+ (R01724, EC 6.3.4.21). Catalysed by nicotinate phosphoribosyltransferase: SUSAZ_06980.
NAD+ <=> NADP+. ATP + NAD+ <=> ADP + NADP+ (R00104, EC 2.7.1.23). Catalysed by NAD+ kinase: SUSAZ_00130.
NAD+ <=> Nicotinamide. NAD+ + Histone N6-acetyl-L-lysine + H2O <=> Nicotinamide + Histone-L-lysine + O-Acetyl-ADP-ribose + H+ (R10633, EC 2.3.1.286). Catalysed by NAD-dependent protein deacetylase/lipoamidase: SUSAZ_01955.
NAD+ <=> Nicotinamide. NAD+ + Protein N6-acetyl-L-lysine + H2O <=> Nicotinamide + Protein lysine + O-Acetyl-ADP-ribose + H+ (R10634, EC 2.3.1.286). Catalysed by NAD-dependent protein deacetylase/lipoamidase: SUSAZ_01955.
dGDP <=> dGTP. dGTP + Pyruvate <=> dGDP + Phosphoenolpyruvate (R01858, EC 2.7.1.40). Catalysed by pyruvate kinase: SUSAZ_07800.
dCDP <=> dCMP. ATP + dCMP <=> ADP + dCDP (R01665, EC 2.7.4.25). Catalysed by CMP/dCMP kinase: SUSAZ_02570.
Formate <=> CO2. Formate + NAD+ <=> H+ + CO2 + NADH (R00519, EC 1.17.1.9). Catalysed by formate dehydrogenase major subunit: SUSAZ_01620.
4-Guanidinobutanoate <=> 4-Aminobutanoate. 4-Guanidinobutanoate + H2O <=> 4-Aminobutanoate + Urea (R01990, EC 3.5.3.7). Catalysed by guanidinobutyrase: SUSAZ_09735.
Indole <=> L-Tryptophan. L-Serine + Indole <=> L-Tryptophan + H2O (R00674, EC 4.2.1.20). Catalysed by tryptophan synthase alpha chain: trpA; tryptophan synthase beta chain: SUSAZ_06800.
D-Glucono-1,5-lactone <=> D-Glucose. D-Glucose + NADP+ <=> D-Glucono-1,5-lactone + NADPH + H+ (R07147, EC 1.1.1.359). Catalysed by aldose 1-dehydrogenase [NAD(P)+]: SUSAZ_05025.
Thiamine <=> 5-(2-Hydroxyethyl)-4-methylthiazole + 4-Amino-5-hydroxymethyl-2-methylpyrimidine. Thiamine + H2O <=> 4-Amino-5-hydroxymethyl-2-methylpyrimidine + 5-(2-Hydroxyethyl)-4-methylthiazole + H+ (R02133, EC 3.5.99.2). Catalysed by thiaminase (transcriptional activator TenA): SUSAZ_05865.
4-Amino-5-aminomethyl-2-methylpyrimidine <=> 4-Amino-5-hydroxymethyl-2-methylpyrimidine. 4-Amino-5-aminomethyl-2-methylpyrimidine + H2O <=> 4-Amino-5-hydroxymethyl-2-methylpyrimidine + Ammonia (R09993, EC 3.5.99.2). Catalysed by thiaminase (transcriptional activator TenA): SUSAZ_05865.
3-Oxopimeloyl-CoA <=> Glutaryl-CoA. 3-Oxopimeloyl-CoA + CoA <=> Glutaryl-CoA + Acetyl-CoA (R05586, EC 2.3.1.16). Catalysed by acetyl-CoA acyltransferase: SUSAZ_05200.
Biotin <=> Biotinyl-5'-AMP. ATP + Biotin <=> Diphosphate + Biotinyl-5'-AMP (R01074, EC 6.3.4.15). Catalysed by BirA family transcriptional regulator, biotin operon repressor / biotin---[acetyl-CoA-carboxylase] ligase: SUSAZ_07770.
Biotinyl-5'-AMP <=> Holo-[carboxylase]. Biotinyl-5'-AMP + Apo-[carboxylase] <=> AMP + Holo-[carboxylase] (R05145, EC 6.3.4.15). Catalysed by BirA family transcriptional regulator, biotin operon repressor / biotin---[acetyl-CoA-carboxylase] ligase: SUSAZ_07770.
Starch <=> Dextrin. Starch <=> Dextrin + Maltose (R02112, EC 3.2.1.1). Catalysed by alpha-amylase: SUSAZ_05715.
Maltodextrin <=> Maltose. Maltodextrin + H2O <=> Maltose (R11262, EC 3.2.1.1). Catalysed by alpha-amylase: SUSAZ_05715.
Maltose <=> D-Glucose. Maltose + H2O <=> 2 D-Glucose (R00028, EC 3.2.1.20). Catalysed by alpha-glucosidase: SUSAZ_05520.
S-Adenosyl-L-homocysteine <=> S-Inosyl-L-homocysteine. S-Adenosyl-L-homocysteine + H2O <=> S-Inosyl-L-homocysteine + Ammonia (R00193, EC 3.5.4.28). Catalysed by 5-methylthioadenosine/S-adenosylhomocysteine deaminase: SUSAZ_04050.
4a-Hydroxytetrahydrobiopterin <=> Dihydrobiopterin. 4a-Hydroxytetrahydrobiopterin <=> Dihydrobiopterin + H2O (R04734, EC 4.2.1.96). Catalysed by 4a-hydroxytetrahydrobiopterin dehydratase: SUSAZ_10805.
Tyramine <=> 4-Hydroxyphenylacetaldehyde. Tyramine + H2O + Oxygen <=> 4-Hydroxyphenylacetaldehyde + Ammonia + Hydrogen peroxide (R02382, EC 1.4.3.21). Catalysed by primary-amine oxidase: SUSAZ_09980.
1,3-Diaminopropane <=> 3-Aminopropanal. 1,3-Diaminopropane + Oxygen + H2O <=> 3-Aminopropanal + Ammonia + Hydrogen peroxide (R03139, EC 1.4.3.21). Catalysed by primary-amine oxidase: SUSAZ_09980.
Sphinganine 1-phosphate <=> Ethanolamine phosphate. Sphinganine 1-phosphate <=> Ethanolamine phosphate + Hexadecanal (R02464, EC 4.1.2.27). Catalysed by sphinganine-1-phosphate aldolase: SUSAZ_04905.
Reduced FMN <=> Dimethylbenzimidazole. Reduced FMN + Oxygen <=> Dimethylbenzimidazole + D-Erythrose 4-phosphate + H2O (R09083, EC 1.13.11.79). Catalysed by 5,6-dimethylbenzimidazole synthase: SUSAZ_01270.
Reduced FMN <=> Prenylated FMNH2. Dimethylallyl phosphate + Reduced FMN <=> Prenylated FMNH2 + Orthophosphate (R11225, EC 2.5.1.129). Catalysed by flavin prenyltransferase: SUSAZ_03890.
Molybdoenzyme molybdenum cofactor <=> Guanylyl molybdenum cofactor. Molybdoenzyme molybdenum cofactor + GTP <=> Guanylyl molybdenum cofactor + Diphosphate (R11581, EC 2.7.7.77). Catalysed by molybdenum cofactor guanylyltransferase: SUSAZ_00505.
Molybdoenzyme molybdenum cofactor <=> Cytidylyl molybdenum cofactor. Molybdoenzyme molybdenum cofactor + CTP <=> Cytidylyl molybdenum cofactor + Diphosphate (R11582, EC 2.7.7.76). Catalysed by molybdenum cofactor cytidylyltransferase: SUSAZ_04200.
Dopamine <=> 3,4-Dihydroxyphenylacetaldehyde. Dopamine + H2O + Oxygen <=> 3,4-Dihydroxyphenylacetaldehyde + Ammonia + Hydrogen peroxide (R04300, EC 1.4.3.21). Catalysed by primary-amine oxidase: SUSAZ_09980.
Propanoate <=> Propanoyl-CoA. ATP + Propanoate + CoA <=> AMP + Diphosphate + Propanoyl-CoA (R00925, EC 6.2.1.1). Catalysed by acetyl-CoA synthetase: SUSAZ_00120, SUSAZ_01550, SUSAZ_09350, SUSAZ_10480, SUSAZ_10800.
myo-Inositol 4-phosphate <=> myo-Inositol. myo-Inositol 4-phosphate + H2O <=> myo-Inositol + Orthophosphate (R01186, EC 3.1.3.25). Catalysed by myo-inositol-1(or 4)-monophosphatase: SUSAZ_04260.
N-Methylputrescine <=> 1-Methylpyrrolinium. N-Methylputrescine + Oxygen + H+ <=> 1-Methylpyrrolinium + Hydrogen peroxide + Ammonia (R04027, EC 1.4.3.21). Catalysed by primary-amine oxidase: SUSAZ_09980.
3,4-Dihydroxymandelaldehyde <=> 3,4-Dihydroxyphenylethyleneglycol. 3,4-Dihydroxyphenylethyleneglycol + NAD+ <=> 3,4-Dihydroxymandelaldehyde + NADH + H+ (R04880, EC 1.1.1.1). Catalysed by alcohol dehydrogenase, propanol-preferring: SUSAZ_09320, SUSAZ_10425.
Creatinine <=> Creatine. Creatinine + H2O <=> Creatine (R01884, EC 3.5.2.10). Catalysed by creatinine amidohydrolase: SUSAZ_00715.
Creatinine <=> N-Methylhydantoin. Creatinine + H2O <=> N-Methylhydantoin + Ammonia (R02922, EC 3.5.4.21). Catalysed by cytosine/creatinine deaminase: SUSAZ_04985.
N-Methylhydantoin <=> N-Carbamoylsarcosine. ATP + N-Methylhydantoin + 2 H2O <=> ADP + Orthophosphate + N-Carbamoylsarcosine (R03187, EC 3.5.2.14). Catalysed by N-methylhydantoinase A: SUSAZ_01880; N-methylhydantoinase B: SUSAZ_01875.
L-Glutamate 5-semialdehyde <=> L-Glutamate. L-Glutamate 5-semialdehyde + NAD+ + H2O <=> L-Glutamate + NADH + H+ (R00245, EC 1.2.1.88). Catalysed by 1-pyrroline-5-carboxylate dehydrogenase: SUSAZ_00835.
Parapyruvate <=> Pyruvate. Parapyruvate <=> 2 Pyruvate (R00008, EC 4.1.3.17). Catalysed by 4-hydroxy-4-methyl-2-oxoglutarate aldolase: SUSAZ_05465.
Lactose <=> alpha-D-Glucose + D-Galactose. Lactose + H2O <=> alpha-D-Glucose + D-Galactose (R01678, EC 3.2.1.23). Catalysed by beta-galactosidase: SUSAZ_08905.
sn-Glycerol 3-phosphate <=> Glycerol. ATP + Glycerol <=> ADP + sn-Glycerol 3-phosphate (R00847, EC 2.7.1.30). Catalysed by glycerol kinase: glpK (SUSAZ_05215).
sn-Glycerol 3-phosphate <=> Glycerone phosphate. sn-Glycerol 3-phosphate + FAD <=> Glycerone phosphate + FADH2 (R00848, EC 1.1.5.3). Catalysed by glycerol-3-phosphate dehydrogenase: SUSAZ_05220; glycerol-3-phosphate dehydrogenase subunit C: SUSAZ_10675.
Acylglycerone phosphate <=> O-Alkylglycerone phosphate. Acylglycerone phosphate + Long-chain alcohol <=> O-Alkylglycerone phosphate + Long-chain acid anion (R04311, EC 2.5.1.26). Catalysed by alkyldihydroxyacetonephosphate synthase: SUSAZ_05655.
[Glycine cleavage system H]-N6-octanoyl-L-lysine <=> Dihydrolipoylprotein (R12691). Catalysed by lipoyl synthase: SUSAZ_01750; lipoyl synthase: SUSAZ_01745.
D-Glucose 6-phosphate <=> 1D-myo-Inositol 3-phosphate (R07324, EC 5.5.1.4). Catalysed by myo-inositol-1-phosphate synthase: SUSAZ_06790, SUSAZ_11005.
Lactosylceramide <=> Glucosylceramide. Lactosylceramide + H2O <=> Glucosylceramide + D-Galactose (R03355, EC 3.2.1.23). Catalysed by beta-galactosidase: SUSAZ_08905.
Glutathione <=> Cys-Gly. Glutathione + H2O <=> Cys-Gly + L-Glutamate (R00494, EC 3.4.19.13). Catalysed by gamma-glutamyltranspeptidase / glutathione hydrolase: SUSAZ_02150.
Glutathione <=> (5-L-Glutamyl)-L-amino acid. Glutathione + L-Amino acid <=> Cys-Gly + (5-L-Glutamyl)-L-amino acid (R01262, EC 2.3.2.2). Catalysed by gamma-glutamyltranspeptidase / glutathione hydrolase: SUSAZ_02150.
R-S-Glutathione <=> R-S-Cysteinylglycine. R-S-Glutathione + H2O <=> R-S-Cysteinylglycine + L-Glutamate (R03916, EC 2.3.2.2). Catalysed by gamma-glutamyltranspeptidase / glutathione hydrolase: SUSAZ_02150.
Peptide <=> L-Proline. Peptide + H2O <=> L-Proline + Peptide (R00135, EC 3.4.11.5). Catalysed by proline iminopeptidase: SUSAZ_09020.
4-Carboxy-4-hydroxy-2-oxoadipate <=> Oxaloacetate. 4-Carboxy-4-hydroxy-2-oxoadipate <=> Oxaloacetate + Pyruvate (R00350, EC 4.1.3.17). Catalysed by 4-hydroxy-4-methyl-2-oxoglutarate aldolase: SUSAZ_05465.
L-Asparagine <=> L-Aspartate. L-Asparagine + H2O <=> L-Aspartate + Ammonia (R00485, EC 3.5.1.1). Catalysed by L-asparaginase / beta-aspartyl-peptidase: SUSAZ_02060.
ITP <=> IDP. ITP + H2O <=> IDP + Orthophosphate (R00719, EC 3.6.1.73). Catalysed by inosine/xanthosine triphosphatase: SUSAZ_00180.
ITP <=> IMP. ITP + H2O <=> IMP + Diphosphate (R00720, EC 3.6.1.66). Catalysed by XTP/dITP diphosphohydrolase: SUSAZ_03860.
ITP <=> IDP. ATP + IDP <=> ADP + ITP (R00722, EC 2.7.4.6). Catalysed by nucleoside-diphosphate kinase: SUSAZ_03125.
Ethanol <=> Acetaldehyde. Ethanol + NAD+ <=> Acetaldehyde + NADH + H+ (R00754, EC 1.1.1.1). Catalysed by alcohol dehydrogenase, propanol-preferring: SUSAZ_09320, SUSAZ_10425.
D-Sorbitol <=> D-Fructose. D-Sorbitol + NAD+ <=> D-Fructose + NADH + H+ (R00875, EC 1.1.1.14). Catalysed by L-iditol 2-dehydrogenase: SUSAZ_02090.
Dolichyl phosphate D-mannose <=> GDP-mannose + Dolichyl phosphate. GDP-mannose + Dolichyl phosphate <=> GDP + Dolichyl phosphate D-mannose (R01009, EC 2.4.1.83). Catalysed by dolichol-phosphate mannosyltransferase: SUSAZ_04670.
D-Ribose <=> D-Ribose 5-phosphate. ATP + D-Ribose <=> ADP + D-Ribose 5-phosphate (R01051, EC 2.7.1.15). Catalysed by ribokinase: SUSAZ_01375, SUSAZ_02495.
ADP-ribose <=> D-Ribose 5-phosphate. ADP-ribose + H2O <=> AMP + D-Ribose 5-phosphate (R01054, EC 3.6.1.13, 3.6.1.-). Catalysed by ADP-ribose diphosphatase: SUSAZ_00065.
5-Methylcytosine <=> Thymine. 5-Methylcytosine + H2O <=> Thymine + Ammonia (R01411, EC 3.5.4.1). Catalysed by cytosine/creatinine deaminase: SUSAZ_04985.
2-Dehydro-3-deoxy-D-xylonate <=> D-Arabinonate. D-Arabinonate <=> 2-Dehydro-3-deoxy-D-xylonate + H2O (R03032, EC 4.2.1.5). Catalysed by D-arabinonate dehydratase: SUSAZ_09070.
2-Dehydro-3-deoxy-D-xylonate <=> 2,5-Dioxopentanoate. 2-Dehydro-3-deoxy-D-xylonate <=> 2,5-Dioxopentanoate + H2O (R09186, EC 4.2.1.141). Catalysed by 2-dehydro-3-deoxy-D-arabinonate dehydratase: SUSAZ_09015.
Cob(I)alamin <=> Cobamide coenzyme. ATP + Cob(I)alamin <=> Triphosphate + Cobamide coenzyme (R01492, EC 2.5.1.17). Catalysed by cob(I)alamin adenosyltransferase: SUSAZ_07425, SUSAZ_11175.
(R)-S-Lactoylglutathione <=> (R)-Lactate. (R)-S-Lactoylglutathione + H2O <=> Glutathione + (R)-Lactate (R01736, EC 3.1.2.6). Catalysed by hydroxyacylglutathione hydrolase: SUSAZ_00630.
O-Acetyl-L-homoserine <=> L-Homocysteine. O-Acetyl-L-homoserine + Thiosulfate + Thioredoxin + H+ <=> L-Homocysteine + Sulfite + Thioredoxin disulfide + Acetate (R02026). Catalysed by cystathionine gamma-synthase: SUSAZ_04465.
Nicotinamide D-ribonucleotide <=> NAD+. ATP + Nicotinamide D-ribonucleotide <=> Diphosphate + NAD+ (R00137, EC 2.7.7.1). Catalysed by nicotinamide-nucleotide adenylyltransferase: SUSAZ_01520, SUSAZ_03245.
2-Deoxy-D-ribose 5-phosphate <=> Deoxyribose. 2-Deoxy-D-ribose 5-phosphate + ADP <=> Deoxyribose + ATP (R02750, EC 2.7.1.15). Catalysed by ribokinase: SUSAZ_01375, SUSAZ_02495.
3-Oxoacyl-[acyl-carrier protein] <=> (3R)-3-Hydroxyacyl-[acyl-carrier protein]. (3R)-3-Hydroxyacyl-[acyl-carrier protein] + NADP+ <=> 3-Oxoacyl-[acyl-carrier protein] + NADPH + H+ (R02767, EC 1.1.1.100). Catalysed by 3-oxoacyl-[acyl-carrier protein] reductase: SUSAZ_00795, fabG, SUSAZ_06250, SUSAZ_09080.
XTP <=> Xanthosine 5'-phosphate. XTP + H2O <=> Xanthosine 5'-phosphate + Diphosphate (R02720, EC 3.6.1.66). Catalysed by XTP/dITP diphosphohydrolase: SUSAZ_03860.
Vinylacetyl-CoA <=> Crotonoyl-CoA (R03031, EC 5.3.3.3). Catalysed by 4-hydroxybutyryl-CoA dehydratase / vinylacetyl-CoA-Delta-isomerase: SUSAZ_05145, SUSAZ_09780.
O-Acetyl-L-homoserine <=> L-Cystathionine. O-Acetyl-L-homoserine + L-Cysteine <=> L-Cystathionine + Acetate (R03217, EC 2.5.1.48). Catalysed by cystathionine gamma-synthase: SUSAZ_04465.
3-Hydroxyphenylacetate <=> 3,4-Dihydroxyphenylacetate. 3-Hydroxyphenylacetate + Oxygen + NADH + H+ <=> 3,4-Dihydroxyphenylacetate + NAD+ + H2O (R03299, EC 1.14.14.9). Catalysed by 4-hydroxyphenylacetate 3-monooxygenase: SUSAZ_10780.
2-Carboxy-2,5-dihydro-5-oxofuran-2-acetate <=> 2-Oxo-2,3-dihydrofuran-5-acetate. 2-Carboxy-2,5-dihydro-5-oxofuran-2-acetate <=> 2-Oxo-2,3-dihydrofuran-5-acetate + CO2 (R03470, EC 4.1.1.44). Catalysed by 4-carboxymuconolactone decarboxylase: SUSAZ_08695.
Carbamate <=> Carbamoyl phosphate. ATP + Carbamate <=> ADP + Carbamoyl phosphate (R01395, EC 6.3.5.5). Catalysed by carbamoyl-phosphate synthase large subunit: SUSAZ_07675; carbamoyl-phosphate synthase small subunit: SUSAZ_07670.
L-Selenocysteine <=> L-Alanine + Hydrogen selenide. L-Selenocysteine + Reduced acceptor <=> Hydrogen selenide + L-Alanine + Acceptor (R03599, EC 4.4.1.16). Catalysed by cysteine desulfurase / selenocysteine lyase: SUSAZ_00115.
Aminoacetone <=> Methylglyoxal. Aminoacetone + H2O + Oxygen <=> Methylglyoxal + Ammonia + Hydrogen peroxide (R02529, EC 1.4.3.21). Catalysed by primary-amine oxidase: SUSAZ_09980.
Glutaminyl-tRNA <=> L-Glutamyl-tRNA(Gln). Glutaminyl-tRNA + L-Glutamate + Orthophosphate + ADP <=> L-Glutamyl-tRNA(Gln) + L-Glutamine + ATP + H2O (R03905, EC 6.3.5.7). Catalysed by aspartyl-tRNA(Asn)/glutamyl-tRNA(Gln) amidotransferase subunit A: SUSAZ_01835, SUSAZ_04160, SUSAZ_06355; aspartyl-tRNA(Asn)/glutamyl-tRNA(Gln) amidotransferase subunit B: SUSAZ_03145; aspartyl-tRNA(Asn)/glutamyl-tRNA(Gln) amidotransferase subunit C: SUSAZ_06350; glutamyl-tRNA(Gln) amidotransferase subunit E: SUSAZ_06455; glutamyl-tRNA(Gln) amidotransferase subunit D: SUSAZ_06450.
2-Hydroxyglutarate <=> 2-Hydroxyglutaryl-CoA. Acetyl-CoA + 2-Hydroxyglutarate <=> Acetate + 2-Hydroxyglutaryl-CoA (R04000, EC 2.8.3.12). Catalysed by glutaconate CoA-transferase, subunit A: SUSAZ_01870; glutaconate CoA-transferase, subunit B: SUSAZ_01865.
3-Hydroxyisovaleryl-CoA <=> 3-Methylcrotonyl-CoA. 3-Hydroxyisovaleryl-CoA <=> 3-Methylcrotonyl-CoA + H2O (R04137, EC 4.2.1.17). Catalysed by enoyl-CoA hydratase: SUSAZ_10740.
(2S,3S)-3-Hydroxy-2-methylbutanoyl-CoA <=> 2-Methylbut-2-enoyl-CoA. (2S,3S)-3-Hydroxy-2-methylbutanoyl-CoA <=> 2-Methylbut-2-enoyl-CoA + H2O (R04204, EC 4.2.1.17). Catalysed by enoyl-CoA hydratase: SUSAZ_10740.
2-Methylbut-2-enoyl-CoA <=> (S)-2-Methylbutanoyl-CoA. (S)-2-Methylbutanoyl-CoA + Acceptor <=> 2-Methylbut-2-enoyl-CoA + Reduced acceptor (R03172, EC 1.3.8.7). Catalysed by acyl-CoA dehydrogenase: SUSAZ_08120.
4-Carboxy-4-hydroxy-2-oxoadipate <=> (1E)-4-Oxobut-1-ene-1,2,4-tricarboxylate. 4-Carboxy-4-hydroxy-2-oxoadipate <=> (1E)-4-Oxobut-1-ene-1,2,4-tricarboxylate + H2O (R04478, EC 4.2.1.83). Catalysed by 4-oxalomesaconate hydratase: SUSAZ_05460.
L-Selenocysteine <=> L-Selenocystathionine. O-Phosphorylhomoserine + L-Selenocysteine <=> L-Selenocystathionine + Orthophosphate (R04944, EC 2.5.1.48). Catalysed by cystathionine gamma-synthase: SUSAZ_04465.
Selenohomocysteine <=> L-Selenomethionine. Selenohomocysteine + 5-Methyltetrahydropteroyltri-L-glutamate <=> L-Selenomethionine + Tetrahydropteroyltri-L-glutamate (R09365, EC 2.1.1.14). Catalysed by 5-methyltetrahydropteroyltriglutamate--homocysteine methyltransferase: SUSAZ_03745, SUSAZ_03750.
L-Selenomethionine <=> Selenomethionyl-tRNA(Met). ATP + L-Selenomethionine + tRNA(Met) <=> AMP + Diphosphate + Selenomethionyl-tRNA(Met) (R04773, EC 6.1.1.10). Catalysed by methionyl-tRNA synthetase: SUSAZ_07290.
L-Selenocysteine <=> L-Selenocystathionine. O-Succinyl-L-homoserine + L-Selenocysteine <=> L-Selenocystathionine + Succinate (R04946, EC 2.5.1.48). Catalysed by cystathionine gamma-synthase: SUSAZ_04465.
trans-3-Chloroallyl aldehyde <=> trans-3-Chloro-2-propene-1-ol. trans-3-Chloro-2-propene-1-ol + NAD+ <=> trans-3-Chloroallyl aldehyde + NADH + H+ (R05233, EC 1.1.1.1). Catalysed by alcohol dehydrogenase, propanol-preferring: SUSAZ_09320, SUSAZ_10425.
cis-3-Chloroallyl aldehyde <=> cis-3-Chloro-2-propene-1-ol. cis-3-Chloro-2-propene-1-ol + NAD+ <=> cis-3-Chloroallyl aldehyde + NADH + H+ (R05234, EC 1.1.1.1). Catalysed by alcohol dehydrogenase, propanol-preferring: SUSAZ_09320, SUSAZ_10425.
Chloroacetic acid <=> Glycolate. Chloroacetic acid + H2O <=> Glycolate + Hydrochloric acid (R05287, EC 3.8.1.2). Catalysed by 2-haloacid dehalogenase: SUSAZ_01530.
2-Chloromaleylacetate <=> 2-Maleylacetate. 2-Chloromaleylacetate + NADH <=> 2-Maleylacetate + NAD+ + Cl- (R05355, EC 1.3.1.32). Catalysed by maleylacetate reductase: SUSAZ_05060.
cis-2-Chloro-4-carboxymethylenebut-2-en-1,4-olide <=> 2-Chloromaleylacetate. cis-2-Chloro-4-carboxymethylenebut-2-en-1,4-olide + H2O <=> 2-Chloromaleylacetate (R05511, EC 3.1.1.45). Catalysed by carboxymethylenebutenolidase: SUSAZ_08160.
Cobalt-precorrin 3 <=> Cobalt-precorrin 4. Cobalt-precorrin 3 + S-Adenosyl-L-methionine <=> Cobalt-precorrin 4 + S-Adenosyl-L-homocysteine (R05809, EC 2.1.1.131). Catalysed by precorrin-3B C17-methyltransferase / cobalt-factor III methyltransferase: SUSAZ_02040.
(R)-Lipoate <=> Lipoyl-AMP. ATP + (R)-Lipoate <=> Diphosphate + Lipoyl-AMP (R07770, EC 6.3.1.20). Catalysed by lipoate---protein ligase: SUSAZ_01555, SUSAZ_01570, SUSAZ_01755, SUSAZ_01785.
4-Fluoromuconolactone <=> 2-Maleylacetate. 4-Fluoromuconolactone + H2O <=> 2-Maleylacetate + Hydrofluoric acid (R08121, EC 3.1.1.45). Catalysed by carboxymethylenebutenolidase: SUSAZ_08160.
Propan-2-ol <=> Acetone. Propan-2-ol + NAD+ <=> Acetone + NADH + H+ (R10703, EC 1.1.1.-). Catalysed by NAD+-dependent secondary alcohol dehydrogenase Adh1: SUSAZ_09690.
(R)-Lipoate <=> Enzyme N6-(lipoyl)lysine. ATP + (R)-Lipoate + [Lipoyl-carrier protein]-L-lysine <=> Protein N6-(lipoyl)lysine + AMP + Diphosphate (R11143, EC 6.3.1.20). Catalysed by lipoate---protein ligase: SUSAZ_01555, SUSAZ_01570, SUSAZ_01755, SUSAZ_01785.
(R)-Lipoate <=> Lipoylprotein. ATP + (R)-Lipoate + Glycine cleavage system H <=> Lipoylprotein + AMP + Diphosphate (R12433, EC 6.3.1.20). Catalysed by lipoate---protein ligase: SUSAZ_01555, SUSAZ_01570, SUSAZ_01755, SUSAZ_01785.
Dihydrolipoate <=> Dihydrolipoyl-AMP. ATP + Dihydrolipoate <=> Dihydrolipoyl-AMP + Diphosphate (R12434). Catalysed by lipoate---protein ligase: SUSAZ_01555, SUSAZ_01570, SUSAZ_01755, SUSAZ_01785.

Other genes on the map
SUSAZ_07310: ATP synthase subunit A [K02117; EC 7.1.2.2, 7.2.2.1]
SUSAZ_07315: V-type ATP synthase subunit B [K02118]
SUSAZ_07320: ATP synthase subunit D [K02120]
SUSAZ_07305: V-type ATP synthase subunit E [K02121]
SUSAZ_07300: ATP synthase subunit F [K02122]
SUSAZ_07295: ATP synthase subunit I [K02123]
SUSAZ_07330: ATP synthase subunit K [K02124]
SUSAZ_09000: FAD-dependent pyridine nucleotide-disulfide oxidoreductase [K03885; EC 1.6.5.9]
SUSAZ_09175: TQO small subunit DoxD [K16937; EC 1.8.5.2]
SUSAZ_09480: hypothetical protein [K24007]
SUSAZ_09485: cytochrome B [K24008]
SUSAZ_09490: cytochrome B6 [K24009; EC 7.1.1.4]
SUSAZ_09495: quinol oxidase subunit 2 [K24010; EC 7.1.1.4]
SUSAZ_10625: quinol oxidase subunit 1/3 [K24011; EC 7.1.1.4]

This pathway is Metabolic pathways - Sulfolobus acidocaldarius SUSAZ.
KEGG pathway sacs01100

Modules complete in this genome
Tryptophan biosynthesis, chorismate => tryptophan (M00023)
C10-C20 isoprenoid biosynthesis, bacteria (M00364)
C10-C20 isoprenoid biosynthesis, archaea (M00365)
Histidine biosynthesis, PRPP => histidine (M00026)
Lysine biosynthesis, mediated by LysW, 2-aminoadipate => lysine (M00031)
Adenine ribonucleotide biosynthesis, IMP => ADP,ATP (M00049)
De novo pyrimidine biosynthesis, glutamine (+ PRPP) => UMP (M00051)
Pyrimidine ribonucleotide biosynthesis, UMP => UDP/UTP,CDP/CTP (M00052)
Non-phosphorylative Entner-Doudoroff pathway, gluconate/galactonate => glycerate (M00309)
Deoxyribonucleotide biosynthesis, ADP/GDP/CDP/UDP => dATP/dGTP/dCTP/dUTP (M00053)
beta-Oxidation, acyl-CoA synthesis (M00086)
Succinate dehydrogenase, prokaryotes (M00149)
Citrate cycle, first carbon oxidation, oxaloacetate => 2-oxoglutarate (M00010)
Citrate cycle, second carbon oxidation, 2-oxoglutarate => oxaloacetate (M00011)
Glyoxylate cycle (M00012)
Glycolysis, core module involving three-carbon compounds (M00002)
Gluconeogenesis, oxaloacetate => fructose-6P (M00003)
PRPP biosynthesis, ribose-5P => PRPP (M00005)
Hydroxypropionate-hydroxybutylate cycle (M00375)
Citrate cycle (TCA cycle, Krebs cycle) (M00009)
Threonine biosynthesis, aspartate => homoserine => threonine (M00018)
C5 isoprenoid biosynthesis, mevalonate pathway (M00095)
Lycopene biosynthesis, geranylgeranyl-PP => lycopene (M00097)
Propanoyl-CoA metabolism, propanoyl-CoA => succinyl-CoA (M00741)
Ornithine biosynthesis, mediated by LysW, glutamate => ornithine (M00763)
Glycine cleavage system (M00621)
Semi-phosphorylative Entner-Doudoroff pathway, gluconate/galactonate => glycerate-3P (M00633)
Pentose phosphate pathway, archaea, fructose-6P => ribose-5P (M00580)
Leucine biosynthesis, 2-oxoisovalerate => 2-oxoisocaproate (M00432)
CAM (Crassulacean acid metabolism), dark (M00168)
Pyruvate oxidation, pyruvate => acetyl-CoA (M00307)
Arginine biosynthesis, ornithine => arginine (M00844)
dTDP-L-Rha biosynthesis, Glc-1P => dTDP-L-Rha (M00793)
Molybdenum cofactor biosynthesis, GTP => molybdenum cofactor (M00880)
UDP-GlcNAc biosynthesis, prokaryotes, Fru-6P => UDP-GlcNAc (M00909)
Pyridoxal phosphate biosynthesis, R5P + glyceraldehyde-3P + glutamine => pyridoxal-P (M00916)
Thiamine biosynthesis, archaea, AIR (+ NAD+) => TMP/TPP (M00896)
UDP-GalNAc biosynthesis, Fru-6P => UDP-GalNAc (M01002)
Sulfur reduction, sulfur => sulfide (M00986)
